One subsystem of 495.30 (emmamglass/ProbioticsAndWomensHealth), a genome-scale metabolic model of Neisseria elongata: 9 reactions and 8 genes.
The model file names no subsystems; reactions are grouped by the subsystem or pathway that their identifiers have in BiGG, VMH, KEGG or MetaCyc, so a group may be only a fragment of its pathway.
Identifiers like nel:NELON_04310 are KEGG genes, often of other species, which seem to stand in for this genome's matching genes.

- D-Ribulose5-phosphate → 3-4-dihydroxy-2-butanone4-phosphate + Formate + H+ in the cytosol. 3,4-Dihydroxy-2-butanone 4-phosphate synthase (EC 4.1.99.12), encoded by nel:NELON_04310.
- 4--1-D-Ribitylamino-5-aminouracil + 3-4-dihydroxy-2-butanone4-phosphate → 6-7-Dimethyl-8--1-D-ribityllumazine + 2 H2O + Phosphate + H+ in the cytosol. 5-amino-6-(D-ribitylamino)uracil butanedionetransferase (EC 2.5.1.78), encoded by nel:NELON_04365.
- H+ + 2 6-7-Dimethyl-8--1-D-ribityllumazine → Riboflavin + 4--1-D-Ribitylamino-5-aminouracil in the cytosol. 6,7-Dimethyl-8-(1-D-ribityl)lumazine:6,7-dimethyl-8-(1-D-ribityl) (EC 2.5.1.9), encoded by nel:NELON_07190.
- Riboflavin + ATP ⇌ FMN + ADP in the cytosol. ATP:riboflavin 5'-phosphotransferase (EC 2.7.1.26), encoded by sbr:SY1_23010 or nel:NELON_10855.
- ATP + FMN → PPi + FAD in the cytosol. ATP:FMN adenylyltransferase (EC 2.7.7.2), encoded by sbr:SY1_23010 or nel:NELON_10855.
- 3 H2O + GTP → 2,5-Diamino-6-(5'-phosphoribosylamino)-4-pyrimidineone + PPi + Formate + 3 H+ in the cytosol. GTP 7,8-8,9-dihydrolase (diphosphate-forming) (EC 3.5.4.25), encoded by nel:NELON_04310 or nel:NELON_05340.
- H2O + H+ + 2,5-Diamino-6-(5'-phosphoribosylamino)-4-pyrimidineone → 5-Amino-6--5-phosphoribosylaminouracil + NH3 in the cytosol. 2,5-Diamino-6-hydroxy-4-(5-phosphoribosylamino)-pyrimidine 2-aminohydrolase (EC 3.5.4.26), encoded by nel:NELON_02065.
- 5-Amino-6--5-phosphoribitylaminouracil + NADP ⇌ NADPH + H+ + 5-Amino-6--5-phosphoribosylaminouracil in the cytosol. 5-Amino-6-(5-Phosphoribitylamino)Uracil:Nadp+ 1'-Oxidoreductase (EC 1.1.1.193), encoded by nel:NELON_02065.
- H2O + 5-Amino-6--5-phosphoribitylaminouracil → Phosphate + 4--1-D-Ribitylamino-5-aminouracil in the cytosol. 5-amino-6-(5-phosphoribitylamino)uracil phosphatase (EC 3.1.3.-, 3.1.3.104), encoded by bbev:BBEV_1660.

Genes: nel:NELON_04310, nel:NELON_05340, sbr:SY1_23010, nel:NELON_10855, nel:NELON_02065, nel:NELON_04365, bbev:BBEV_1660, nel:NELON_07190

Subsystem: Riboflavin metabolism